modelSCE_COL (edkerk/pcSecYeastSpecies): Reactions with no subsystem (part 9 of 122)
Organism: Saccharomyces cerevisiae S288C
21256 reactions and 874 genes.

reaction | equation | compartment | EC | gene rule | PMID
YBR092C_ERNG_NG_OSTC_complex ER N-glycosylation | 12 Glucose(3)Mannose(9)GlucoseNAc(2)-PP-dolichol + YBR092C -> 12 dolichyl phosphate + YBR092C_G3M9 | endoplasmic reticulum | - | - | -
YBR092C_ERNG_FLI_NG_Cwh41p_complex ER Glycan trimming I | 12 H2O + YBR092C_G3M9 -> 12 D-glucose + YBR092C_G2M9 | endoplasmic reticulum | - | - | -
YBR092C_ERNG_FLII_NG_Rot2p_complex ER Glycan trimming II | 12 H2O + YBR092C_G2M9 -> 12 D-glucose + YBR092C_G1M9 | endoplasmic reticulum | - | - | -
YBR092C_ERNG_FLIII_NG_Rot2p_complex ER Glycan trimming III | 12 H2O + YBR092C_G1M9 -> 12 D-glucose + YBR092C_M9 | endoplasmic reticulum | - | - | -
YBR092C_ERNG_FLIV_NG_Mns1p_complex ER demanosylation I | 12 H2O + YBR092C_M9 -> 12 D-mannose + YBR092C_M8 | endoplasmic reticulum | - | - | -
YBR092C_M8_s_COPII_normal_ERGL1A_sec_Sec12p_Sar1p_Sec23p_Sec24p_Erv29p_Bet1p_Bos1p_complex Pre budding complex forming for soluble proteins | H2O + GTP + YBR092C_M8 -> H+ + phosphate + GDP + YBR092C_M8_COP_coated | endoplasmic reticulum | - | - | -
YBR092C M9 ERAD misfold sec Kar2p complex | 12 H2O + 12 ATP + YBR092C_M9 -> 12 H+ + 12 phosphate + 12 ADP + YBR092C_M9_misf | endoplasmic reticulum | - | - | -
YBR092C M9 ERAD2B | YBR092C_M9_misf -> YBR092C_M9_misf_G1 | endoplasmic reticulum | - | - | -
YBR092C_M9_ER demanosylation_s_ERAD3A_sec_Mns1p_complex | 12 H2O + YBR092C_M9_misf_G1 -> 12 D-mannose + YBR092C_M9_misf_G2 | endoplasmic reticulum | - | - | -
YBR092C_M9_ERNG_FL_NG_Htm1p_Pdi1P complex ER demanosylation | 12 H2O + YBR092C_M9_misf_G2 -> 12 D-mannose + YBR092C_M9_misf_G3 | endoplasmic reticulum | - | - | -
YBR092C M9 GPImisfoldII | YBR092C_M9_misf_G3 -> YBR092C_M9_misf_G4 | endoplasmic reticulum | - | - | -
YBR092C_M9_Survaliancecplx formation of misfoled protein_Yos9p_Hrd3p_Hrd1p_Usa1p_Der1p | YBR092C_M9_misf_G4 -> YBR092C_M9_misf_G5 | endoplasmic reticulum | - | - | -
YBR092C M9 cycle accumulation | YBR092C_M9_misf -> YBR092C_M9_misf2 | endoplasmic reticulum | - | - | -
YBR092C M9 cycle accumulation sec acc kar2p complex | 120 H2O + 120 ATP + YBR092C_M9_misf2 -> 120 H+ + 120 phosphate + 120 ADP + YBR092C_M9_misfolding_acc | endoplasmic reticulum | - | - | -
YBR093C_ERNG_NG_OSTC_complex ER N-glycosylation | 12 Glucose(3)Mannose(9)GlucoseNAc(2)-PP-dolichol + YBR093C -> 12 dolichyl phosphate + YBR093C_G3M9 | endoplasmic reticulum | - | - | -
YBR093C_ERNG_FLI_NG_Cwh41p_complex ER Glycan trimming I | 12 H2O + YBR093C_G3M9 -> 12 D-glucose + YBR093C_G2M9 | endoplasmic reticulum | - | - | -
YBR093C_ERNG_FLII_NG_Rot2p_complex ER Glycan trimming II | 12 H2O + YBR093C_G2M9 -> 12 D-glucose + YBR093C_G1M9 | endoplasmic reticulum | - | - | -
YBR093C_ERNG_FLIII_NG_Rot2p_complex ER Glycan trimming III | 12 H2O + YBR093C_G1M9 -> 12 D-glucose + YBR093C_M9 | endoplasmic reticulum | - | - | -
YBR093C_ERNG_FLIV_NG_Mns1p_complex ER demanosylation I | 12 H2O + YBR093C_M9 -> 12 D-mannose + YBR093C_M8 | endoplasmic reticulum | - | - | -
YBR093C_M8_s_COPII_normal_ERGL1A_sec_Sec12p_Sar1p_Sec23p_Sec24p_Erv29p_Bet1p_Bos1p_complex Pre budding complex forming for soluble proteins | H2O + GTP + YBR093C_M8 -> H+ + phosphate + GDP + YBR093C_M8_COP_coated | endoplasmic reticulum | - | - | -
YBR093C M9 ERAD misfold sec Kar2p complex | 12 H2O + 12 ATP + YBR093C_M9 -> 12 H+ + 12 phosphate + 12 ADP + YBR093C_M9_misf | endoplasmic reticulum | - | - | -
YBR093C M9 ERAD2B | YBR093C_M9_misf -> YBR093C_M9_misf_G1 | endoplasmic reticulum | - | - | -
YBR093C_M9_ER demanosylation_s_ERAD3A_sec_Mns1p_complex | 12 H2O + YBR093C_M9_misf_G1 -> 12 D-mannose + YBR093C_M9_misf_G2 | endoplasmic reticulum | - | - | -
YBR093C_M9_ERNG_FL_NG_Htm1p_Pdi1P complex ER demanosylation | 12 H2O + YBR093C_M9_misf_G2 -> 12 D-mannose + YBR093C_M9_misf_G3 | endoplasmic reticulum | - | - | -
YBR093C M9 GPImisfoldII | YBR093C_M9_misf_G3 -> YBR093C_M9_misf_G4 | endoplasmic reticulum | - | - | -
YBR093C_M9_Survaliancecplx formation of misfoled protein_Yos9p_Hrd3p_Hrd1p_Usa1p_Der1p | YBR093C_M9_misf_G4 -> YBR093C_M9_misf_G5 | endoplasmic reticulum | - | - | -
YBR093C M9 cycle accumulation | YBR093C_M9_misf -> YBR093C_M9_misf2 | endoplasmic reticulum | - | - | -
YBR093C M9 cycle accumulation sec acc kar2p complex | 120 H2O + 120 ATP + YBR093C_M9_misf2 -> 120 H+ + 120 phosphate + 120 ADP + YBR093C_M9_misfolding_acc | endoplasmic reticulum | - | - | -
YBR110W_ERNG_NG_OSTC_complex ER N-glycosylation | 3 Glucose(3)Mannose(9)GlucoseNAc(2)-PP-dolichol + YBR110W -> 3 dolichyl phosphate + YBR110W_G3M9 | endoplasmic reticulum | - | - | -
YBR110W_ERNG_FLI_NG_Cwh41p_complex ER Glycan trimming I | 3 H2O + YBR110W_G3M9 -> 3 D-glucose + YBR110W_G2M9 | endoplasmic reticulum | - | - | -
YBR110W_ERNG_FLII_NG_Rot2p_complex ER Glycan trimming II | 3 H2O + YBR110W_G2M9 -> 3 D-glucose + YBR110W_G1M9 | endoplasmic reticulum | - | - | -
YBR110W_ERNG_FLIII_NG_Rot2p_complex ER Glycan trimming III | 3 H2O + YBR110W_G1M9 -> 3 D-glucose + YBR110W_M9 | endoplasmic reticulum | - | - | -
YBR110W_ERNG_FLIV_NG_Mns1p_complex ER demanosylation I | 3 H2O + YBR110W_M9 -> 3 D-mannose + YBR110W_M8 | endoplasmic reticulum | - | - | -
YBR110W_M8_COPII_TransM_ERGL1B_sec_Sec12p_Sar1p_Sec23p_Sec24p_Bet1p_Bos1p_complex Pre budding complex forming for soluble proteins | H2O + GTP + YBR110W_M8 -> H+ + phosphate + GDP + YBR110W_M8_COP_coated | endoplasmic reticulum | - | - | -
YBR110W M9 ERAD misfold sec Kar2p complex | 11 H2O + 11 ATP + YBR110W_M9 -> 11 H+ + 11 phosphate + 11 ADP + YBR110W_M9_misf | endoplasmic reticulum | - | - | -
YBR110W M9 ERAD2B | YBR110W_M9_misf -> YBR110W_M9_misf_G1 | endoplasmic reticulum | - | - | -
YBR110W_M9_ER demanosylation_s_ERAD3A_sec_Mns1p_complex | 3 H2O + YBR110W_M9_misf_G1 -> 3 D-mannose + YBR110W_M9_misf_G2 | endoplasmic reticulum | - | - | -
YBR110W_M9_ERNG_FL_NG_Htm1p_Pdi1P complex ER demanosylation | 3 H2O + YBR110W_M9_misf_G2 -> 3 D-mannose + YBR110W_M9_misf_G3 | endoplasmic reticulum | - | - | -
YBR110W M9 GPImisfoldII | YBR110W_M9_misf_G3 -> YBR110W_M9_misf_G4 | endoplasmic reticulum | - | - | -
YBR110W M9 sec Cue1p Ubc6p Ubc7p Hrd1p Hrd3p Der1p complex | YBR110W_M9_misf_G4 -> YBR110W_M9_misf_G5 | endoplasmic reticulum | - | - | -
YBR110W M9 ERADM2 sec Cue1p Ubc6p Ubc7p Doa10p complex | YBR110W_M9_misf_G4 -> YBR110W_M9_misf_G5 | endoplasmic reticulum | - | - | -
YBR110W M9 cycle accumulation | YBR110W_M9_misf -> YBR110W_M9_misf2 | endoplasmic reticulum | - | - | -
YBR110W M9 cycle accumulation sec acc kar2p complex | 110 H2O + 110 ATP + YBR110W_M9_misf2 -> 110 H+ + 110 phosphate + 110 ADP + YBR110W_M9_misfolding_acc | endoplasmic reticulum | - | - | -
YBR229C_ERNG_NG_OSTC_complex ER N-glycosylation | 11 Glucose(3)Mannose(9)GlucoseNAc(2)-PP-dolichol + YBR229C -> 11 dolichyl phosphate + YBR229C_G3M9 | endoplasmic reticulum | - | - | -
YBR229C_ERNG_FLI_NG_Cwh41p_complex ER Glycan trimming I | 11 H2O + YBR229C_G3M9 -> 11 D-glucose + YBR229C_G2M9 | endoplasmic reticulum | - | - | -
YBR229C_ERNG_FLII_NG_Rot2p_complex ER Glycan trimming II | 11 H2O + YBR229C_G2M9 -> 11 D-glucose + YBR229C_G1M9 | endoplasmic reticulum | - | - | -
YBR229C_ERNG_FLIII_NG_Rot2p_complex ER Glycan trimming III | 11 H2O + YBR229C_G1M9 -> 11 D-glucose + YBR229C_M9 | endoplasmic reticulum | - | - | -
YBR229C_ERNG_FLIV_NG_Mns1p_complex ER demanosylation I | 11 H2O + YBR229C_M9 -> 11 D-mannose + YBR229C_M8 | endoplasmic reticulum | - | - | -
YBR229C_M8_s_COPII_normal_ERGL1A_sec_Sec12p_Sar1p_Sec23p_Sec24p_Erv29p_Bet1p_Bos1p_complex Pre budding complex forming for soluble proteins | H2O + GTP + YBR229C_M8 -> H+ + phosphate + GDP + YBR229C_M8_COP_coated | endoplasmic reticulum | - | - | -
YBR229C M9 ERAD misfold sec Kar2p complex | 24 H2O + 24 ATP + YBR229C_M9 -> 24 H+ + 24 phosphate + 24 ADP + YBR229C_M9_misf | endoplasmic reticulum | - | - | -
YBR229C M9 ERAD2B | YBR229C_M9_misf -> YBR229C_M9_misf_G1 | endoplasmic reticulum | - | - | -
YBR229C_M9_ER demanosylation_s_ERAD3A_sec_Mns1p_complex | 11 H2O + YBR229C_M9_misf_G1 -> 11 D-mannose + YBR229C_M9_misf_G2 | endoplasmic reticulum | - | - | -
YBR229C_M9_ERNG_FL_NG_Htm1p_Pdi1P complex ER demanosylation | 11 H2O + YBR229C_M9_misf_G2 -> 11 D-mannose + YBR229C_M9_misf_G3 | endoplasmic reticulum | - | - | -
YBR229C M9 GPImisfoldII | YBR229C_M9_misf_G3 -> YBR229C_M9_misf_G4 | endoplasmic reticulum | - | - | -
YBR229C_M9_Survaliancecplx formation of misfoled protein_Yos9p_Hrd3p_Hrd1p_Usa1p_Der1p | YBR229C_M9_misf_G4 -> YBR229C_M9_misf_G5 | endoplasmic reticulum | - | - | -
YBR229C M9 cycle accumulation | YBR229C_M9_misf -> YBR229C_M9_misf2 | endoplasmic reticulum | - | - | -
YBR229C M9 cycle accumulation sec acc kar2p complex | 240 H2O + 240 ATP + YBR229C_M9_misf2 -> 240 H+ + 240 phosphate + 240 ADP + YBR229C_M9_misfolding_acc | endoplasmic reticulum | - | - | -
YBR241C_ERNG_NG_OSTC_complex ER N-glycosylation | Glucose(3)Mannose(9)GlucoseNAc(2)-PP-dolichol + YBR241C -> dolichyl phosphate + YBR241C_G3M9 | endoplasmic reticulum | - | - | -
YBR241C_ERNG_FLI_NG_Cwh41p_complex ER Glycan trimming I | H2O + YBR241C_G3M9 -> D-glucose + YBR241C_G2M9 | endoplasmic reticulum | - | - | -
YBR241C_ERNG_FLII_NG_Rot2p_complex ER Glycan trimming II | H2O + YBR241C_G2M9 -> D-glucose + YBR241C_G1M9 | endoplasmic reticulum | - | - | -
YBR241C_ERNG_FLIII_NG_Rot2p_complex ER Glycan trimming III | H2O + YBR241C_G1M9 -> D-glucose + YBR241C_M9 | endoplasmic reticulum | - | - | -
YBR241C_ERNG_FLIV_NG_Mns1p_complex ER demanosylation I | H2O + YBR241C_M9 -> D-mannose + YBR241C_M8 | endoplasmic reticulum | - | - | -
YBR241C_M8_COPII_TransM_ERGL1B_sec_Sec12p_Sar1p_Sec23p_Sec24p_Bet1p_Bos1p_complex Pre budding complex forming for soluble proteins | H2O + GTP + YBR241C_M8 -> H+ + phosphate + GDP + YBR241C_M8_COP_coated | endoplasmic reticulum | - | - | -
YBR241C M9 ERAD misfold sec Kar2p complex | 12 H2O + 12 ATP + YBR241C_M9 -> 12 H+ + 12 phosphate + 12 ADP + YBR241C_M9_misf | endoplasmic reticulum | - | - | -
YBR241C M9 ERAD2B | YBR241C_M9_misf -> YBR241C_M9_misf_G1 | endoplasmic reticulum | - | - | -
YBR241C_M9_ER demanosylation_s_ERAD3A_sec_Mns1p_complex | H2O + YBR241C_M9_misf_G1 -> D-mannose + YBR241C_M9_misf_G2 | endoplasmic reticulum | - | - | -
YBR241C_M9_ERNG_FL_NG_Htm1p_Pdi1P complex ER demanosylation | H2O + YBR241C_M9_misf_G2 -> D-mannose + YBR241C_M9_misf_G3 | endoplasmic reticulum | - | - | -
YBR241C M9 GPImisfoldII | YBR241C_M9_misf_G3 -> YBR241C_M9_misf_G4 | endoplasmic reticulum | - | - | -
YBR241C_M9_Survaliancecplx formation of misfoled protein_Yos9p_Hrd3p_Hrd1p_Usa1p_Der1p | YBR241C_M9_misf_G4 -> YBR241C_M9_misf_G5 | endoplasmic reticulum | - | - | -
YBR241C M9 cycle accumulation | YBR241C_M9_misf -> YBR241C_M9_misf2 | endoplasmic reticulum | - | - | -
YBR241C M9 cycle accumulation sec acc kar2p complex | 120 H2O + 120 ATP + YBR241C_M9_misf2 -> 120 H+ + 120 phosphate + 120 ADP + YBR241C_M9_misfolding_acc | endoplasmic reticulum | - | - | -
YBR293W_ERNG_NG_OSTC_complex ER N-glycosylation | Glucose(3)Mannose(9)GlucoseNAc(2)-PP-dolichol + YBR293W -> dolichyl phosphate + YBR293W_G3M9 | endoplasmic reticulum | - | - | -
YBR293W_ERNG_FLI_NG_Cwh41p_complex ER Glycan trimming I | H2O + YBR293W_G3M9 -> D-glucose + YBR293W_G2M9 | endoplasmic reticulum | - | - | -
YBR293W_ERNG_FLII_NG_Rot2p_complex ER Glycan trimming II | H2O + YBR293W_G2M9 -> D-glucose + YBR293W_G1M9 | endoplasmic reticulum | - | - | -
YBR293W_ERNG_FLIII_NG_Rot2p_complex ER Glycan trimming III | H2O + YBR293W_G1M9 -> D-glucose + YBR293W_M9 | endoplasmic reticulum | - | - | -
YBR293W_ERNG_FLIV_NG_Mns1p_complex ER demanosylation I | H2O + YBR293W_M9 -> D-mannose + YBR293W_M8 | endoplasmic reticulum | - | - | -
YBR293W_M8_COPII_TransM_ERGL1B_sec_Sec12p_Sar1p_Sec23p_Sec24p_Bet1p_Bos1p_complex Pre budding complex forming for soluble proteins | H2O + GTP + YBR293W_M8 -> H+ + phosphate + GDP + YBR293W_M8_COP_coated | endoplasmic reticulum | - | - | -
YBR293W M9 ERAD misfold sec Kar2p complex | 12 H2O + 12 ATP + YBR293W_M9 -> 12 H+ + 12 phosphate + 12 ADP + YBR293W_M9_misf | endoplasmic reticulum | - | - | -
YBR293W M9 ERAD2B | YBR293W_M9_misf -> YBR293W_M9_misf_G1 | endoplasmic reticulum | - | - | -
YBR293W_M9_ER demanosylation_s_ERAD3A_sec_Mns1p_complex | H2O + YBR293W_M9_misf_G1 -> D-mannose + YBR293W_M9_misf_G2 | endoplasmic reticulum | - | - | -
YBR293W_M9_ERNG_FL_NG_Htm1p_Pdi1P complex ER demanosylation | H2O + YBR293W_M9_misf_G2 -> D-mannose + YBR293W_M9_misf_G3 | endoplasmic reticulum | - | - | -
YBR293W M9 GPImisfoldII | YBR293W_M9_misf_G3 -> YBR293W_M9_misf_G4 | endoplasmic reticulum | - | - | -
YBR293W_M9_Survaliancecplx formation of misfoled protein_Yos9p_Hrd3p_Hrd1p_Usa1p_Der1p | YBR293W_M9_misf_G4 -> YBR293W_M9_misf_G5 | endoplasmic reticulum | - | - | -
YBR293W M9 cycle accumulation | YBR293W_M9_misf -> YBR293W_M9_misf2 | endoplasmic reticulum | - | - | -
YBR293W M9 cycle accumulation sec acc kar2p complex | 120 H2O + 120 ATP + YBR293W_M9_misf2 -> 120 H+ + 120 phosphate + 120 ADP + YBR293W_M9_misfolding_acc | endoplasmic reticulum | - | - | -
YBR294W_ERNG_NG_OSTC_complex ER N-glycosylation | 7 Glucose(3)Mannose(9)GlucoseNAc(2)-PP-dolichol + YBR294W -> 7 dolichyl phosphate + YBR294W_G3M9 | endoplasmic reticulum | - | - | -
YBR294W_ERNG_FLI_NG_Cwh41p_complex ER Glycan trimming I | 7 H2O + YBR294W_G3M9 -> 7 D-glucose + YBR294W_G2M9 | endoplasmic reticulum | - | - | -
YBR294W_ERNG_FLII_NG_Rot2p_complex ER Glycan trimming II | 7 H2O + YBR294W_G2M9 -> 7 D-glucose + YBR294W_G1M9 | endoplasmic reticulum | - | - | -
YBR294W_ERNG_FLIII_NG_Rot2p_complex ER Glycan trimming III | 7 H2O + YBR294W_G1M9 -> 7 D-glucose + YBR294W_M9 | endoplasmic reticulum | - | - | -
YBR294W_ERNG_FLIV_NG_Mns1p_complex ER demanosylation I | 7 H2O + YBR294W_M9 -> 7 D-mannose + YBR294W_M8 | endoplasmic reticulum | - | - | -
YBR294W_M8_COPII_TransM_ERGL1B_sec_Sec12p_Sar1p_Sec23p_Sec24p_Bet1p_Bos1p_complex Pre budding complex forming for soluble proteins | H2O + GTP + YBR294W_M8 -> H+ + phosphate + GDP + YBR294W_M8_COP_coated | endoplasmic reticulum | - | - | -
YBR294W M9 ERAD misfold sec Kar2p complex | 22 H2O + 22 ATP + YBR294W_M9 -> 22 H+ + 22 phosphate + 22 ADP + YBR294W_M9_misf | endoplasmic reticulum | - | - | -
YBR294W M9 ERAD2B | YBR294W_M9_misf -> YBR294W_M9_misf_G1 | endoplasmic reticulum | - | - | -
YBR294W_M9_ER demanosylation_s_ERAD3A_sec_Mns1p_complex | 7 H2O + YBR294W_M9_misf_G1 -> 7 D-mannose + YBR294W_M9_misf_G2 | endoplasmic reticulum | - | - | -
YBR294W_M9_ERNG_FL_NG_Htm1p_Pdi1P complex ER demanosylation | 7 H2O + YBR294W_M9_misf_G2 -> 7 D-mannose + YBR294W_M9_misf_G3 | endoplasmic reticulum | - | - | -
YBR294W M9 GPImisfoldII | YBR294W_M9_misf_G3 -> YBR294W_M9_misf_G4 | endoplasmic reticulum | - | - | -
YBR294W_M9_Survaliancecplx formation of misfoled protein_Yos9p_Hrd3p_Hrd1p_Usa1p_Der1p | YBR294W_M9_misf_G4 -> YBR294W_M9_misf_G5 | endoplasmic reticulum | - | - | -
YBR294W M9 cycle accumulation | YBR294W_M9_misf -> YBR294W_M9_misf2 | endoplasmic reticulum | - | - | -
YBR294W M9 cycle accumulation sec acc kar2p complex | 220 H2O + 220 ATP + YBR294W_M9_misf2 -> 220 H+ + 220 phosphate + 220 ADP + YBR294W_M9_misfolding_acc | endoplasmic reticulum | - | - | -
YCL043C_DSB_ERNG_NG_OSTC_complex ER N-glycosylation | 5 Glucose(3)Mannose(9)GlucoseNAc(2)-PP-dolichol + YCL043C_DSB -> 5 dolichyl phosphate + YCL043C_DSB_G3M9 | endoplasmic reticulum | - | - | -
YCL043C_DSB_ERNG_FLI_NG_Cwh41p_complex ER Glycan trimming I | 5 H2O + YCL043C_DSB_G3M9 -> 5 D-glucose + YCL043C_DSB_G2M9 | endoplasmic reticulum | - | - | -
YCL043C_DSB_ERNG_FLII_NG_Rot2p_complex ER Glycan trimming II | 5 H2O + YCL043C_DSB_G2M9 -> 5 D-glucose + YCL043C_DSB_G1M9 | endoplasmic reticulum | - | - | -
YCL043C_DSB_ERNG_FLIII_NG_Rot2p_complex ER Glycan trimming III | 5 H2O + YCL043C_DSB_G1M9 -> 5 D-glucose + YCL043C_DSB_M9 | endoplasmic reticulum | - | - | -
YCL043C_DSB_ERNG_FLIV_NG_Mns1p_complex ER demanosylation I | 5 H2O + YCL043C_DSB_M9 -> 5 D-mannose + YCL043C_DSB_M8 | endoplasmic reticulum | - | - | -
YCL043C_DSB_M8_s_COPII_normal_ERGL1A_sec_Sec12p_Sar1p_Sec23p_Sec24p_Erv29p_Bet1p_Bos1p_complex Pre budding complex forming for soluble proteins | H2O + GTP + YCL043C_DSB_M8 -> H+ + phosphate + GDP + YCL043C_DSB_M8_COP_coated | endoplasmic reticulum | - | - | -
YCL043C DSB M9 ERAD misfold sec Kar2p complex | 13 H2O + 13 ATP + YCL043C_DSB_M9 -> 13 H+ + 13 phosphate + 13 ADP + YCL043C_DSB_M9_misf | endoplasmic reticulum | - | - | -
YCL043C DSB M9 ERAD2A sec Pdi1p complex | 4 glutathione + YCL043C_DSB_M9_misf -> 4 H+ + 2 glutathione disulfide + YCL043C_DSB_M9_misf_G1 | endoplasmic reticulum | - | - | -
YCL043C_DSB_M9_ER demanosylation_s_ERAD3A_sec_Mns1p_complex | 5 H2O + YCL043C_DSB_M9_misf_G1 -> 5 D-mannose + YCL043C_DSB_M9_misf_G2 | endoplasmic reticulum | - | - | -
YCL043C_DSB_M9_ERNG_FL_NG_Htm1p_Pdi1P complex ER demanosylation | 5 H2O + YCL043C_DSB_M9_misf_G2 -> 5 D-mannose + YCL043C_DSB_M9_misf_G3 | endoplasmic reticulum | - | - | -
YCL043C DSB M9 GPImisfoldII | YCL043C_DSB_M9_misf_G3 -> YCL043C_DSB_M9_misf_G4 | endoplasmic reticulum | - | - | -
YCL043C_DSB_M9_Survaliancecplx formation of misfoled protein_Yos9p_Hrd3p_Hrd1p_Usa1p_Der1p | YCL043C_DSB_M9_misf_G4 -> YCL043C_DSB_M9_misf_G5 | endoplasmic reticulum | - | - | -
YCL043C DSB M9 cycle accumulation sec pdi1p ero1p complex | 20 oxygen + 40 glutathione + YCL043C_DSB_M9_misf -> 20 glutathione disulfide + 20 hydrogen peroxide + YCL043C_DSB_M9_misf2 | endoplasmic reticulum | - | - | -
YCL043C DSB M9 cycle accumulation sec acc kar2p complex | 130 H2O + 130 ATP + YCL043C_DSB_M9_misf2 -> 130 H+ + 130 phosphate + 130 ADP + YCL043C_DSB_M9_misfolding_acc | endoplasmic reticulum | - | - | -
YCL052C_ERNG_NG_OSTC_complex ER N-glycosylation | 5 Glucose(3)Mannose(9)GlucoseNAc(2)-PP-dolichol + YCL052C -> 5 dolichyl phosphate + YCL052C_G3M9 | endoplasmic reticulum | - | - | -
YCL052C_ERNG_FLI_NG_Cwh41p_complex ER Glycan trimming I | 5 H2O + YCL052C_G3M9 -> 5 D-glucose + YCL052C_G2M9 | endoplasmic reticulum | - | - | -
YCL052C_ERNG_FLII_NG_Rot2p_complex ER Glycan trimming II | 5 H2O + YCL052C_G2M9 -> 5 D-glucose + YCL052C_G1M9 | endoplasmic reticulum | - | - | -
YCL052C_ERNG_FLIII_NG_Rot2p_complex ER Glycan trimming III | 5 H2O + YCL052C_G1M9 -> 5 D-glucose + YCL052C_M9 | endoplasmic reticulum | - | - | -
YCL052C_ERNG_FLIV_NG_Mns1p_complex ER demanosylation I | 5 H2O + YCL052C_M9 -> 5 D-mannose + YCL052C_M8 | endoplasmic reticulum | - | - | -
YCL052C_M8_COPII_TransM_ERGL1B_sec_Sec12p_Sar1p_Sec23p_Sec24p_Bet1p_Bos1p_complex Pre budding complex forming for soluble proteins | H2O + GTP + YCL052C_M8 -> H+ + phosphate + GDP + YCL052C_M8_COP_coated | endoplasmic reticulum | - | - | -
YCL052C M9 ERAD misfold sec Kar2p complex | 10 H2O + 10 ATP + YCL052C_M9 -> 10 H+ + 10 phosphate + 10 ADP + YCL052C_M9_misf | endoplasmic reticulum | - | - | -
YCL052C M9 ERAD2B | YCL052C_M9_misf -> YCL052C_M9_misf_G1 | endoplasmic reticulum | - | - | -
YCL052C_M9_ER demanosylation_s_ERAD3A_sec_Mns1p_complex | 5 H2O + YCL052C_M9_misf_G1 -> 5 D-mannose + YCL052C_M9_misf_G2 | endoplasmic reticulum | - | - | -
YCL052C_M9_ERNG_FL_NG_Htm1p_Pdi1P complex ER demanosylation | 5 H2O + YCL052C_M9_misf_G2 -> 5 D-mannose + YCL052C_M9_misf_G3 | endoplasmic reticulum | - | - | -
YCL052C M9 GPImisfoldII | YCL052C_M9_misf_G3 -> YCL052C_M9_misf_G4 | endoplasmic reticulum | - | - | -
YCL052C M9 sec Cue1p Ubc6p Ubc7p Hrd1p Hrd3p Der1p complex | YCL052C_M9_misf_G4 -> YCL052C_M9_misf_G5 | endoplasmic reticulum | - | - | -
YCL052C M9 ERADM2 sec Cue1p Ubc6p Ubc7p Doa10p complex | YCL052C_M9_misf_G4 -> YCL052C_M9_misf_G5 | endoplasmic reticulum | - | - | -
YCL052C M9 cycle accumulation | YCL052C_M9_misf -> YCL052C_M9_misf2 | endoplasmic reticulum | - | - | -
YCL052C M9 cycle accumulation sec acc kar2p complex | 100 H2O + 100 ATP + YCL052C_M9_misf2 -> 100 H+ + 100 phosphate + 100 ADP + YCL052C_M9_misfolding_acc | endoplasmic reticulum | - | - | -
YCL069W_ERNG_NG_OSTC_complex ER N-glycosylation | Glucose(3)Mannose(9)GlucoseNAc(2)-PP-dolichol + YCL069W -> dolichyl phosphate + YCL069W_G3M9 | endoplasmic reticulum | - | - | -
YCL069W_ERNG_FLI_NG_Cwh41p_complex ER Glycan trimming I | H2O + YCL069W_G3M9 -> D-glucose + YCL069W_G2M9 | endoplasmic reticulum | - | - | -
YCL069W_ERNG_FLII_NG_Rot2p_complex ER Glycan trimming II | H2O + YCL069W_G2M9 -> D-glucose + YCL069W_G1M9 | endoplasmic reticulum | - | - | -
YCL069W_ERNG_FLIII_NG_Rot2p_complex ER Glycan trimming III | H2O + YCL069W_G1M9 -> D-glucose + YCL069W_M9 | endoplasmic reticulum | - | - | -
YCL069W_ERNG_FLIV_NG_Mns1p_complex ER demanosylation I | H2O + YCL069W_M9 -> D-mannose + YCL069W_M8 | endoplasmic reticulum | - | - | -
YCL069W_M8_COPII_TransM_ERGL1B_sec_Sec12p_Sar1p_Sec23p_Sec24p_Bet1p_Bos1p_complex Pre budding complex forming for soluble proteins | H2O + GTP + YCL069W_M8 -> H+ + phosphate + GDP + YCL069W_M8_COP_coated | endoplasmic reticulum | - | - | -
YCL069W M9 ERAD misfold sec Kar2p complex | 11 H2O + 11 ATP + YCL069W_M9 -> 11 H+ + 11 phosphate + 11 ADP + YCL069W_M9_misf | endoplasmic reticulum | - | - | -
YCL069W M9 ERAD2B | YCL069W_M9_misf -> YCL069W_M9_misf_G1 | endoplasmic reticulum | - | - | -
YCL069W_M9_ER demanosylation_s_ERAD3A_sec_Mns1p_complex | H2O + YCL069W_M9_misf_G1 -> D-mannose + YCL069W_M9_misf_G2 | endoplasmic reticulum | - | - | -
YCL069W_M9_ERNG_FL_NG_Htm1p_Pdi1P complex ER demanosylation | H2O + YCL069W_M9_misf_G2 -> D-mannose + YCL069W_M9_misf_G3 | endoplasmic reticulum | - | - | -
YCL069W M9 GPImisfoldII | YCL069W_M9_misf_G3 -> YCL069W_M9_misf_G4 | endoplasmic reticulum | - | - | -
YCL069W_M9_Survaliancecplx formation of misfoled protein_Yos9p_Hrd3p_Hrd1p_Usa1p_Der1p | YCL069W_M9_misf_G4 -> YCL069W_M9_misf_G5 | endoplasmic reticulum | - | - | -
YCL069W M9 cycle accumulation | YCL069W_M9_misf -> YCL069W_M9_misf2 | endoplasmic reticulum | - | - | -
YCL069W M9 cycle accumulation sec acc kar2p complex | 110 H2O + 110 ATP + YCL069W_M9_misf2 -> 110 H+ + 110 phosphate + 110 ADP + YCL069W_M9_misfolding_acc | endoplasmic reticulum | - | - | -
YCR011C_ERNG_NG_OSTC_complex ER N-glycosylation | 5 Glucose(3)Mannose(9)GlucoseNAc(2)-PP-dolichol + YCR011C -> 5 dolichyl phosphate + YCR011C_G3M9 | endoplasmic reticulum | - | - | -
YCR011C_ERNG_FLI_NG_Cwh41p_complex ER Glycan trimming I | 5 H2O + YCR011C_G3M9 -> 5 D-glucose + YCR011C_G2M9 | endoplasmic reticulum | - | - | -
YCR011C_ERNG_FLII_NG_Rot2p_complex ER Glycan trimming II | 5 H2O + YCR011C_G2M9 -> 5 D-glucose + YCR011C_G1M9 | endoplasmic reticulum | - | - | -
YCR011C_ERNG_FLIII_NG_Rot2p_complex ER Glycan trimming III | 5 H2O + YCR011C_G1M9 -> 5 D-glucose + YCR011C_M9 | endoplasmic reticulum | - | - | -
YCR011C_ERNG_FLIV_NG_Mns1p_complex ER demanosylation I | 5 H2O + YCR011C_M9 -> 5 D-mannose + YCR011C_M8 | endoplasmic reticulum | - | - | -
YCR011C_M8_COPII_TransM_ERGL1B_sec_Sec12p_Sar1p_Sec23p_Sec24p_Bet1p_Bos1p_complex Pre budding complex forming for soluble proteins | H2O + GTP + YCR011C_M8 -> H+ + phosphate + GDP + YCR011C_M8_COP_coated | endoplasmic reticulum | - | - | -
YCR011C M9 ERAD misfold sec Kar2p complex | 26 H2O + 26 ATP + YCR011C_M9 -> 26 H+ + 26 phosphate + 26 ADP + YCR011C_M9_misf | endoplasmic reticulum | - | - | -
YCR011C M9 ERAD2B | YCR011C_M9_misf -> YCR011C_M9_misf_G1 | endoplasmic reticulum | - | - | -
YCR011C_M9_ER demanosylation_s_ERAD3A_sec_Mns1p_complex | 5 H2O + YCR011C_M9_misf_G1 -> 5 D-mannose + YCR011C_M9_misf_G2 | endoplasmic reticulum | - | - | -
YCR011C_M9_ERNG_FL_NG_Htm1p_Pdi1P complex ER demanosylation | 5 H2O + YCR011C_M9_misf_G2 -> 5 D-mannose + YCR011C_M9_misf_G3 | endoplasmic reticulum | - | - | -
YCR011C M9 GPImisfoldII | YCR011C_M9_misf_G3 -> YCR011C_M9_misf_G4 | endoplasmic reticulum | - | - | -
YCR011C_M9_Survaliancecplx formation of misfoled protein_Yos9p_Hrd3p_Hrd1p_Usa1p_Der1p | YCR011C_M9_misf_G4 -> YCR011C_M9_misf_G5 | endoplasmic reticulum | - | - | -
YCR011C M9 cycle accumulation | YCR011C_M9_misf -> YCR011C_M9_misf2 | endoplasmic reticulum | - | - | -
YCR011C M9 cycle accumulation sec acc kar2p complex | 260 H2O + 260 ATP + YCR011C_M9_misf2 -> 260 H+ + 260 phosphate + 260 ADP + YCR011C_M9_misfolding_acc | endoplasmic reticulum | - | - | -
YCR037C_ERNG_NG_OSTC_complex ER N-glycosylation | 3 Glucose(3)Mannose(9)GlucoseNAc(2)-PP-dolichol + YCR037C -> 3 dolichyl phosphate + YCR037C_G3M9 | endoplasmic reticulum | - | - | -
YCR037C_ERNG_FLI_NG_Cwh41p_complex ER Glycan trimming I | 3 H2O + YCR037C_G3M9 -> 3 D-glucose + YCR037C_G2M9 | endoplasmic reticulum | - | - | -
YCR037C_ERNG_FLII_NG_Rot2p_complex ER Glycan trimming II | 3 H2O + YCR037C_G2M9 -> 3 D-glucose + YCR037C_G1M9 | endoplasmic reticulum | - | - | -
YCR037C_ERNG_FLIII_NG_Rot2p_complex ER Glycan trimming III | 3 H2O + YCR037C_G1M9 -> 3 D-glucose + YCR037C_M9 | endoplasmic reticulum | - | - | -
YCR037C_ERNG_FLIV_NG_Mns1p_complex ER demanosylation I | 3 H2O + YCR037C_M9 -> 3 D-mannose + YCR037C_M8 | endoplasmic reticulum | - | - | -
YCR037C_M8_COPII_TransM_ERGL1B_sec_Sec12p_Sar1p_Sec23p_Sec24p_Bet1p_Bos1p_complex Pre budding complex forming for soluble proteins | H2O + GTP + YCR037C_M8 -> H+ + phosphate + GDP + YCR037C_M8_COP_coated | endoplasmic reticulum | - | - | -
YCR037C M9 ERAD misfold sec Kar2p complex | 23 H2O + 23 ATP + YCR037C_M9 -> 23 H+ + 23 phosphate + 23 ADP + YCR037C_M9_misf | endoplasmic reticulum | - | - | -
YCR037C M9 ERAD2B | YCR037C_M9_misf -> YCR037C_M9_misf_G1 | endoplasmic reticulum | - | - | -
YCR037C_M9_ER demanosylation_s_ERAD3A_sec_Mns1p_complex | 3 H2O + YCR037C_M9_misf_G1 -> 3 D-mannose + YCR037C_M9_misf_G2 | endoplasmic reticulum | - | - | -
YCR037C_M9_ERNG_FL_NG_Htm1p_Pdi1P complex ER demanosylation | 3 H2O + YCR037C_M9_misf_G2 -> 3 D-mannose + YCR037C_M9_misf_G3 | endoplasmic reticulum | - | - | -
YCR037C M9 GPImisfoldII | YCR037C_M9_misf_G3 -> YCR037C_M9_misf_G4 | endoplasmic reticulum | - | - | -
YCR037C_M9_Survaliancecplx formation of misfoled protein_Yos9p_Hrd3p_Hrd1p_Usa1p_Der1p | YCR037C_M9_misf_G4 -> YCR037C_M9_misf_G5 | endoplasmic reticulum | - | - | -
YCR037C M9 cycle accumulation | YCR037C_M9_misf -> YCR037C_M9_misf2 | endoplasmic reticulum | - | - | -
YCR037C M9 cycle accumulation sec acc kar2p complex | 230 H2O + 230 ATP + YCR037C_M9_misf2 -> 230 H+ + 230 phosphate + 230 ADP + YCR037C_M9_misfolding_acc | endoplasmic reticulum | - | - | -
YCR068W_ERNG_NG_OSTC_complex ER N-glycosylation | 3 Glucose(3)Mannose(9)GlucoseNAc(2)-PP-dolichol + YCR068W -> 3 dolichyl phosphate + YCR068W_G3M9 | endoplasmic reticulum | - | - | -
YCR068W_ERNG_FLI_NG_Cwh41p_complex ER Glycan trimming I | 3 H2O + YCR068W_G3M9 -> 3 D-glucose + YCR068W_G2M9 | endoplasmic reticulum | - | - | -
YCR068W_ERNG_FLII_NG_Rot2p_complex ER Glycan trimming II | 3 H2O + YCR068W_G2M9 -> 3 D-glucose + YCR068W_G1M9 | endoplasmic reticulum | - | - | -
YCR068W_ERNG_FLIII_NG_Rot2p_complex ER Glycan trimming III | 3 H2O + YCR068W_G1M9 -> 3 D-glucose + YCR068W_M9 | endoplasmic reticulum | - | - | -
YCR068W_ERNG_FLIV_NG_Mns1p_complex ER demanosylation I | 3 H2O + YCR068W_M9 -> 3 D-mannose + YCR068W_M8 | endoplasmic reticulum | - | - | -
YCR068W_M8_COPII_TransM_ERGL1B_sec_Sec12p_Sar1p_Sec23p_Sec24p_Bet1p_Bos1p_complex Pre budding complex forming for soluble proteins | H2O + GTP + YCR068W_M8 -> H+ + phosphate + GDP + YCR068W_M8_COP_coated | endoplasmic reticulum | - | - | -
YCR068W M9 ERAD misfold sec Kar2p complex | 13 H2O + 13 ATP + YCR068W_M9 -> 13 H+ + 13 phosphate + 13 ADP + YCR068W_M9_misf | endoplasmic reticulum | - | - | -
YCR068W M9 ERAD2B | YCR068W_M9_misf -> YCR068W_M9_misf_G1 | endoplasmic reticulum | - | - | -
YCR068W_M9_ER demanosylation_s_ERAD3A_sec_Mns1p_complex | 3 H2O + YCR068W_M9_misf_G1 -> 3 D-mannose + YCR068W_M9_misf_G2 | endoplasmic reticulum | - | - | -
YCR068W_M9_ERNG_FL_NG_Htm1p_Pdi1P complex ER demanosylation | 3 H2O + YCR068W_M9_misf_G2 -> 3 D-mannose + YCR068W_M9_misf_G3 | endoplasmic reticulum | - | - | -
YCR068W M9 GPImisfoldII | YCR068W_M9_misf_G3 -> YCR068W_M9_misf_G4 | endoplasmic reticulum | - | - | -
YCR068W M9 sec Cue1p Ubc6p Ubc7p Hrd1p Hrd3p Der1p complex | YCR068W_M9_misf_G4 -> YCR068W_M9_misf_G5 | endoplasmic reticulum | - | - | -
YCR068W M9 ERADM2 sec Cue1p Ubc6p Ubc7p Doa10p complex | YCR068W_M9_misf_G4 -> YCR068W_M9_misf_G5 | endoplasmic reticulum | - | - | -
YCR068W M9 cycle accumulation | YCR068W_M9_misf -> YCR068W_M9_misf2 | endoplasmic reticulum | - | - | -
YCR068W M9 cycle accumulation sec acc kar2p complex | 130 H2O + 130 ATP + YCR068W_M9_misf2 -> 130 H+ + 130 phosphate + 130 ADP + YCR068W_M9_misfolding_acc | endoplasmic reticulum | - | - | -
YCR075C_ERNG_NG_OSTC_complex ER N-glycosylation | Glucose(3)Mannose(9)GlucoseNAc(2)-PP-dolichol + YCR075C -> dolichyl phosphate + YCR075C_G3M9 | endoplasmic reticulum | - | - | -
YCR075C_ERNG_FLI_NG_Cwh41p_complex ER Glycan trimming I | H2O + YCR075C_G3M9 -> D-glucose + YCR075C_G2M9 | endoplasmic reticulum | - | - | -
YCR075C_ERNG_FLII_NG_Rot2p_complex ER Glycan trimming II | H2O + YCR075C_G2M9 -> D-glucose + YCR075C_G1M9 | endoplasmic reticulum | - | - | -
YCR075C_ERNG_FLIII_NG_Rot2p_complex ER Glycan trimming III | H2O + YCR075C_G1M9 -> D-glucose + YCR075C_M9 | endoplasmic reticulum | - | - | -
YCR075C_ERNG_FLIV_NG_Mns1p_complex ER demanosylation I | H2O + YCR075C_M9 -> D-mannose + YCR075C_M8 | endoplasmic reticulum | - | - | -
YCR075C_M8_COPII_TransM_ERGL1B_sec_Sec12p_Sar1p_Sec23p_Sec24p_Bet1p_Bos1p_complex Pre budding complex forming for soluble proteins | H2O + GTP + YCR075C_M8 -> H+ + phosphate + GDP + YCR075C_M8_COP_coated | endoplasmic reticulum | - | - | -
YCR075C M9 ERAD misfold sec Kar2p complex | 7 H2O + 7 ATP + YCR075C_M9 -> 7 H+ + 7 phosphate + 7 ADP + YCR075C_M9_misf | endoplasmic reticulum | - | - | -
YCR075C M9 ERAD2B | YCR075C_M9_misf -> YCR075C_M9_misf_G1 | endoplasmic reticulum | - | - | -
YCR075C_M9_ER demanosylation_s_ERAD3A_sec_Mns1p_complex | H2O + YCR075C_M9_misf_G1 -> D-mannose + YCR075C_M9_misf_G2 | endoplasmic reticulum | - | - | -
YCR075C_M9_ERNG_FL_NG_Htm1p_Pdi1P complex ER demanosylation | H2O + YCR075C_M9_misf_G2 -> D-mannose + YCR075C_M9_misf_G3 | endoplasmic reticulum | - | - | -
YCR075C M9 GPImisfoldII | YCR075C_M9_misf_G3 -> YCR075C_M9_misf_G4 | endoplasmic reticulum | - | - | -
YCR075C M9 sec Cue1p Ubc6p Ubc7p Hrd1p Hrd3p Der1p complex | YCR075C_M9_misf_G4 -> YCR075C_M9_misf_G5 | endoplasmic reticulum | - | - | -
YCR075C M9 ERADM2 sec Cue1p Ubc6p Ubc7p Doa10p complex | YCR075C_M9_misf_G4 -> YCR075C_M9_misf_G5 | endoplasmic reticulum | - | - | -
YCR075C M9 cycle accumulation | YCR075C_M9_misf -> YCR075C_M9_misf2 | endoplasmic reticulum | - | - | -
YCR075C M9 cycle accumulation sec acc kar2p complex | 70 H2O + 70 ATP + YCR075C_M9_misf2 -> 70 H+ + 70 phosphate + 70 ADP + YCR075C_M9_misfolding_acc | endoplasmic reticulum | - | - | -
YCR098C_ERNG_NG_OSTC_complex ER N-glycosylation | Glucose(3)Mannose(9)GlucoseNAc(2)-PP-dolichol + YCR098C -> dolichyl phosphate + YCR098C_G3M9 | endoplasmic reticulum | - | - | -
YCR098C_ERNG_FLI_NG_Cwh41p_complex ER Glycan trimming I | H2O + YCR098C_G3M9 -> D-glucose + YCR098C_G2M9 | endoplasmic reticulum | - | - | -
YCR098C_ERNG_FLII_NG_Rot2p_complex ER Glycan trimming II | H2O + YCR098C_G2M9 -> D-glucose + YCR098C_G1M9 | endoplasmic reticulum | - | - | -
YCR098C_ERNG_FLIII_NG_Rot2p_complex ER Glycan trimming III | H2O + YCR098C_G1M9 -> D-glucose + YCR098C_M9 | endoplasmic reticulum | - | - | -
YCR098C_ERNG_FLIV_NG_Mns1p_complex ER demanosylation I | H2O + YCR098C_M9 -> D-mannose + YCR098C_M8 | endoplasmic reticulum | - | - | -
YCR098C_M8_COPII_TransM_ERGL1B_sec_Sec12p_Sar1p_Sec23p_Sec24p_Bet1p_Bos1p_complex Pre budding complex forming for soluble proteins | H2O + GTP + YCR098C_M8 -> H+ + phosphate + GDP + YCR098C_M8_COP_coated | endoplasmic reticulum | - | - | -
YCR098C M9 ERAD misfold sec Kar2p complex | 13 H2O + 13 ATP + YCR098C_M9 -> 13 H+ + 13 phosphate + 13 ADP + YCR098C_M9_misf | endoplasmic reticulum | - | - | -
YCR098C M9 ERAD2B | YCR098C_M9_misf -> YCR098C_M9_misf_G1 | endoplasmic reticulum | - | - | -
YCR098C_M9_ER demanosylation_s_ERAD3A_sec_Mns1p_complex | H2O + YCR098C_M9_misf_G1 -> D-mannose + YCR098C_M9_misf_G2 | endoplasmic reticulum | - | - | -
YCR098C_M9_ERNG_FL_NG_Htm1p_Pdi1P complex ER demanosylation | H2O + YCR098C_M9_misf_G2 -> D-mannose + YCR098C_M9_misf_G3 | endoplasmic reticulum | - | - | -
YCR098C M9 GPImisfoldII | YCR098C_M9_misf_G3 -> YCR098C_M9_misf_G4 | endoplasmic reticulum | - | - | -
YCR098C_M9_Survaliancecplx formation of misfoled protein_Yos9p_Hrd3p_Hrd1p_Usa1p_Der1p | YCR098C_M9_misf_G4 -> YCR098C_M9_misf_G5 | endoplasmic reticulum | - | - | -
YCR098C M9 cycle accumulation | YCR098C_M9_misf -> YCR098C_M9_misf2 | endoplasmic reticulum | - | - | -
YCR098C M9 cycle accumulation sec acc kar2p complex | 130 H2O + 130 ATP + YCR098C_M9_misf2 -> 130 H+ + 130 phosphate + 130 ADP + YCR098C_M9_misfolding_acc | endoplasmic reticulum | - | - | -
YDL024C_ERNG_NG_OSTC_complex ER N-glycosylation | 11 Glucose(3)Mannose(9)GlucoseNAc(2)-PP-dolichol + YDL024C -> 11 dolichyl phosphate + YDL024C_G3M9 | endoplasmic reticulum | - | - | -
YDL024C_ERNG_FLI_NG_Cwh41p_complex ER Glycan trimming I | 11 H2O + YDL024C_G3M9 -> 11 D-glucose + YDL024C_G2M9 | endoplasmic reticulum | - | - | -
YDL024C_ERNG_FLII_NG_Rot2p_complex ER Glycan trimming II | 11 H2O + YDL024C_G2M9 -> 11 D-glucose + YDL024C_G1M9 | endoplasmic reticulum | - | - | -
YDL024C_ERNG_FLIII_NG_Rot2p_complex ER Glycan trimming III | 11 H2O + YDL024C_G1M9 -> 11 D-glucose + YDL024C_M9 | endoplasmic reticulum | - | - | -
YDL024C_ERNG_FLIV_NG_Mns1p_complex ER demanosylation I | 11 H2O + YDL024C_M9 -> 11 D-mannose + YDL024C_M8 | endoplasmic reticulum | - | - | -
YDL024C_M8_s_COPII_normal_ERGL1A_sec_Sec12p_Sar1p_Sec23p_Sec24p_Erv29p_Bet1p_Bos1p_complex Pre budding complex forming for soluble proteins | H2O + GTP + YDL024C_M8 -> H+ + phosphate + GDP + YDL024C_M8_COP_coated | endoplasmic reticulum | - | - | -
YDL024C M9 ERAD misfold sec Kar2p complex | 12 H2O + 12 ATP + YDL024C_M9 -> 12 H+ + 12 phosphate + 12 ADP + YDL024C_M9_misf | endoplasmic reticulum | - | - | -
YDL024C M9 ERAD2B | YDL024C_M9_misf -> YDL024C_M9_misf_G1 | endoplasmic reticulum | - | - | -
YDL024C_M9_ER demanosylation_s_ERAD3A_sec_Mns1p_complex | 11 H2O + YDL024C_M9_misf_G1 -> 11 D-mannose + YDL024C_M9_misf_G2 | endoplasmic reticulum | - | - | -
YDL024C_M9_ERNG_FL_NG_Htm1p_Pdi1P complex ER demanosylation | 11 H2O + YDL024C_M9_misf_G2 -> 11 D-mannose + YDL024C_M9_misf_G3 | endoplasmic reticulum | - | - | -
YDL024C M9 GPImisfoldII | YDL024C_M9_misf_G3 -> YDL024C_M9_misf_G4 | endoplasmic reticulum | - | - | -
YDL024C_M9_Survaliancecplx formation of misfoled protein_Yos9p_Hrd3p_Hrd1p_Usa1p_Der1p | YDL024C_M9_misf_G4 -> YDL024C_M9_misf_G5 | endoplasmic reticulum | - | - | -
YDL024C M9 cycle accumulation | YDL024C_M9_misf -> YDL024C_M9_misf2 | endoplasmic reticulum | - | - | -
YDL024C M9 cycle accumulation sec acc kar2p complex | 120 H2O + 120 ATP + YDL024C_M9_misf2 -> 120 H+ + 120 phosphate + 120 ADP + YDL024C_M9_misfolding_acc | endoplasmic reticulum | - | - | -
YDL093W_ERNG_NG_OSTC_complex ER N-glycosylation | 4 Glucose(3)Mannose(9)GlucoseNAc(2)-PP-dolichol + YDL093W -> 4 dolichyl phosphate + YDL093W_G3M9 | endoplasmic reticulum | - | - | -
YDL093W_ERNG_FLI_NG_Cwh41p_complex ER Glycan trimming I | 4 H2O + YDL093W_G3M9 -> 4 D-glucose + YDL093W_G2M9 | endoplasmic reticulum | - | - | -
YDL093W_ERNG_FLII_NG_Rot2p_complex ER Glycan trimming II | 4 H2O + YDL093W_G2M9 -> 4 D-glucose + YDL093W_G1M9 | endoplasmic reticulum | - | - | -
YDL093W_ERNG_FLIII_NG_Rot2p_complex ER Glycan trimming III | 4 H2O + YDL093W_G1M9 -> 4 D-glucose + YDL093W_M9 | endoplasmic reticulum | - | - | -
YDL093W_ERNG_FLIV_NG_Mns1p_complex ER demanosylation I | 4 H2O + YDL093W_M9 -> 4 D-mannose + YDL093W_M8 | endoplasmic reticulum | - | - | -
YDL093W_M8_COPII_TransM_ERGL1B_sec_Sec12p_Sar1p_Sec23p_Sec24p_Bet1p_Bos1p_complex Pre budding complex forming for soluble proteins | H2O + GTP + YDL093W_M8 -> H+ + phosphate + GDP + YDL093W_M8_COP_coated | endoplasmic reticulum | - | - | -
YDL093W M9 ERAD misfold sec Kar2p complex | 19 H2O + 19 ATP + YDL093W_M9 -> 19 H+ + 19 phosphate + 19 ADP + YDL093W_M9_misf | endoplasmic reticulum | - | - | -
YDL093W M9 ERAD2B | YDL093W_M9_misf -> YDL093W_M9_misf_G1 | endoplasmic reticulum | - | - | -
YDL093W_M9_ER demanosylation_s_ERAD3A_sec_Mns1p_complex | 4 H2O + YDL093W_M9_misf_G1 -> 4 D-mannose + YDL093W_M9_misf_G2 | endoplasmic reticulum | - | - | -
YDL093W_M9_ERNG_FL_NG_Htm1p_Pdi1P complex ER demanosylation | 4 H2O + YDL093W_M9_misf_G2 -> 4 D-mannose + YDL093W_M9_misf_G3 | endoplasmic reticulum | - | - | -
YDL093W M9 GPImisfoldII | YDL093W_M9_misf_G3 -> YDL093W_M9_misf_G4 | endoplasmic reticulum | - | - | -
YDL093W M9 sec Cue1p Ubc6p Ubc7p Hrd1p Hrd3p Der1p complex | YDL093W_M9_misf_G4 -> YDL093W_M9_misf_G5 | endoplasmic reticulum | - | - | -
YDL093W M9 ERADM2 sec Cue1p Ubc6p Ubc7p Doa10p complex | YDL093W_M9_misf_G4 -> YDL093W_M9_misf_G5 | endoplasmic reticulum | - | - | -
YDL093W M9 cycle accumulation | YDL093W_M9_misf -> YDL093W_M9_misf2 | endoplasmic reticulum | - | - | -
YDL093W M9 cycle accumulation sec acc kar2p complex | 190 H2O + 190 ATP + YDL093W_M9_misf2 -> 190 H+ + 190 phosphate + 190 ADP + YDL093W_M9_misfolding_acc | endoplasmic reticulum | - | - | -
YDL095W_ERNG_NG_OSTC_complex ER N-glycosylation | 3 Glucose(3)Mannose(9)GlucoseNAc(2)-PP-dolichol + YDL095W -> 3 dolichyl phosphate + YDL095W_G3M9 | endoplasmic reticulum | - | - | -
YDL095W_ERNG_FLI_NG_Cwh41p_complex ER Glycan trimming I | 3 H2O + YDL095W_G3M9 -> 3 D-glucose + YDL095W_G2M9 | endoplasmic reticulum | - | - | -
YDL095W_ERNG_FLII_NG_Rot2p_complex ER Glycan trimming II | 3 H2O + YDL095W_G2M9 -> 3 D-glucose + YDL095W_G1M9 | endoplasmic reticulum | - | - | -
YDL095W_ERNG_FLIII_NG_Rot2p_complex ER Glycan trimming III | 3 H2O + YDL095W_G1M9 -> 3 D-glucose + YDL095W_M9 | endoplasmic reticulum | - | - | -
YDL095W_ERNG_FLIV_NG_Mns1p_complex ER demanosylation I | 3 H2O + YDL095W_M9 -> 3 D-mannose + YDL095W_M8 | endoplasmic reticulum | - | - | -